One subsystem of 1496.3081.PATRIC.KEGGprot.bhi (csbl/cdifficile_diet_interactions), a genome-scale metabolic model of an organism or community that the file does not name: 6 reactions and 3 genes.
The model file names no subsystems; reactions are grouped by the subsystem or pathway that their identifiers have in BiGG, VMH, KEGG or MetaCyc, so a group may be only a fragment of its pathway.
Identifiers like psyt:DSAG12_01122 are KEGG genes, often of other species, which seem to stand in for this genome's matching genes.

1. Isovaleryl-Coa Dehydrogenase, EC 1.3.8.4, 1.3.99.10, 1.3.99.3
   Isovaleryl-CoA + FAD <-> Dimethylacryloyl-CoA + FADH2  (cytosol)
   Genes: psyt:DSAG12_01122

2. (S)-Methylmalonate semialdehyde:NAD+ oxidoreductase, EC 1.2.1.3
   3-Oxo-2-methylpropanoate + H2O + NAD <-> Methylmalonate + NADH + 2 H+  (cytosol)
   Genes: cdc:CD196_2070

3. 3-methyl-2-oxobutanoate dehydrogenase, 4-Methyl-2-oxopentanoate transforming, EC 1.2.4.4
   4MOP + TPP + H+ <-> 3-Methyl-1-hydroxybutyl-TPP + CO2  (cytosol)
   Genes: vbs:EGM51_15505

4. 3-methyl-2-oxobutanoate dehydrogenase, 3-Methyl-2-oxopentanoate transforming, EC 1.2.4.4
   3MOP + TPP + H+ <-> 2-Methyl-1-hydroxybutyl-TPP + CO2  (cytosol)
   Genes: vbs:EGM51_15505

5. 3-methyl-2-oxobutanoate dehydrogenase, 2-Methyl-1-hydroxypropyl-ThPP transforming, EC 1.2.4.4
   2-Methyl-1-hydroxypropyl-TPP + Lipoamide <-> TPP + S-(2-Methylpropionyl)-dihydrolipoamide  (cytosol)
   Genes: vbs:EGM51_15505

6. 3-methyl-2-oxobutanoate dehydrogenase, EC 1.2.4.4
   TPP + H+ + 3-Methyl-2-oxobutanoate <-> CO2 + 2-Methyl-1-hydroxypropyl-TPP  (cytosol)
   Genes: vbs:EGM51_15505

Genes: vbs:EGM51_15505, psyt:DSAG12_01122, cdc:CD196_2070

Subsystem: Valine, leucine and isoleucine degradation